One subsystem of Gut microbiome atlas model msp_0474, a genome-scale metabolic model of Dakarella massiliensis (metagenomic species pangenome msp_0474): 5 reactions.
The model file names no subsystems; reactions are grouped by the subsystem or pathway that their identifiers have in BiGG, VMH, KEGG or MetaCyc, so a group may be only a fragment of its pathway.

reaction | equation | compartment | EC | gene rule | PMID
D-Mannose 6-phosphate 1,6-phosphomutase | D-mannose-6-phosphate ⇌ D-Mannose1-phosphate | cytosol | 5.4.2.8 | - | -
GTP:alpha-D-mannose-1-phosphate guanylyltransferase | GTP + D-Mannose1-phosphate ⇌ PPi + GDP-mannose | cytosol | 2.7.7.13 | - | -
GDPmannose 4,6-hydro-lyase | GDP-mannose → H2O + GDP-4-dehydro-D-rhamnose | cytosol | 4.2.1.47 | - | -
L-Fuculose-1-phosphate lactaldehyde-lyase | L-Fuculose1-phosphate ⇌ Glycerone-phosphate + L-Lactaldehyde | cytosol | 4.1.2.17 | - | -
D-Fructose 1-phosphate D-glyceraldehyde-3-phosphate-lyase | D-fructose-1-phosphate → Glycerone-phosphate + D-Glyceraldehyde | cytosol | 4.1.2.13 | - | -

Subsystem: Fructose and mannose metabolism